Plant polysaccharide degradation in Enterococcus faecalis SF28073
Subsystem of AGORA2 Enterococcus faecalis SF28073, a genome-scale metabolic model of Enterococcus faecalis SF28073, version 2.01. It holds 3 reactions.

1. Beta-2-1 fructan degradation, extracellular (KESTOASEe), EC 3.2.1.65
   2 H2O + Kestose (2 fru, 1 glc inulin-type fructo-oligosaccharide) => 2 D-Fructose + D-glucose  (extracellular space)

2. Beta-2-1 fructan degradation, extracellular (KESTOPTASEe), EC 3.2.1.65
   4 H2O + Kestopentaose (4 fru, 1 glc inulin-type fructo-oligosaccharide) => 4 D-Fructose + D-glucose  (extracellular space)

3. Beta-2-1 fructan degradation, extracellular (KESTOTTRASEe), EC 3.2.1.65
   3 H2O + Kestotetraose (3 fru, 1 glc inulin-type fructo-oligosaccharide) => 3 D-Fructose + D-glucose  (extracellular space)